Folate Metabolism in an organism or community that the file does not name
Subsystem of SRR9206366.asm1 (Gibbons-Lab/2021_microbiome_course_data), a genome-scale metabolic model of an organism or community that the file does not name. It holds 16 reactions and 15 genes.
The model file names no subsystems; reactions are grouped by the subsystem or pathway that their identifiers have in BiGG, VMH, KEGG or MetaCyc, so a group may be only a fragment of its pathway.

reaction | equation | compartment | EC | gene rule | PMID
AKP1: Alkaline phosphatase  Dihydroneopterin | 2-Amino-4-hydroxy-6-(erythro-1,2,3-trihydroxypropyl)dihydropteridine triphosphate + 3 H2O → Dihydroneopterin + 2 H+ + 3 Phosphate | cytosol | 3.1.3.1 | k141_0_4 or k141_60_44 | -
FOLR2: Folate reductase | Folate + NADPH + H+ → 7,8-Dihydrofolate + NADP+ | cytosol | 1.5.1.3 | k141_1_93 | -
FTCD: Formimidoyltransferase cyclodeaminase reversible | 5-Formiminotetrahydrofolate + 2 H+ → 5,10-Methenyltetrahydrofolate + Ammonium | cytosol | 4.3.1.4 | k141_54_13 | -
MTHFC: Methenyltetrahydrofolate cyclohydrolase | H2O + 5,10-Methenyltetrahydrofolate ⇌ 10-Formyltetrahydrofolate + H+ | cytosol | 1.5.1.15, 3.5.4.9 | k141_12_22 | -
MTHFC_1: Methenyltetrahydrofolate cyclohydrolase | H2O + 5,10-Methenyltetrahydrofolate → 10-Formyltetrahydrofolate + H+ | cytosol | 1.5.1.15, 3.5.4.9 | k141_12_22 | -
MTHFD: Methylenetetrahydrofolate dehydrogenase (NADP) | 5,10-Methylenetetrahydrofolate + NADP+ ⇌ 5,10-Methenyltetrahydrofolate + NADPH | cytosol | 1.5.1.5 | k141_12_22 | -
THFAT: Tetrahydrofolate aminomethyltransferase | H2O + 5,10-Methenyltetrahydrofolate → 5-Formyltetrahydrofolate + H+ | cytosol | 2.1.2.10 | k141_54_58 | -
FOMETRi: Aminomethyltransferase | 5-Formyltetrahydrofolate + H+ → H2O + 5,10-Methenyltetrahydrofolate | cytosol | 2.1.2.10 | k141_1_18 | -
GLUFT: 5-Formyltetrahydrofolate | 5-Formyltetrahydrofolate + L-Glutamate → N-Formyl-L-glutamate + 5,6,7,8-Tetrahydrofolate | cytosol | 2.1.2.5 | k141_54_13 | -
FTHFLi: Formate-tetrahydrofolate ligase | ATP + Formate + 5,6,7,8-Tetrahydrofolate → 10-Formyltetrahydrofolate + ADP + Phosphate | cytosol | 6.3.4.3 | k141_12_22 | -
GLYCL: Glycine Cleavage System | Glycine + NAD+ + 5,6,7,8-Tetrahydrofolate → CO2 + 5,10-Methylenetetrahydrofolate + NADH + Ammonium | cytosol | 1.4.4.2, 1.8.1.4, 2.1.2.10 | k141_32_403 or (k141_1_18 and k141_32_342 and k141_61_54) or (k141_1_18 and k141_32_342 and k141_32_403 and k141_61_54) | -
MTHFD2i: Methylenetetrahydrofolate dehydrogenase  NAD | 5,10-Methylenetetrahydrofolate + NAD+ → 5,10-Methenyltetrahydrofolate + NADH | cytosol | 1.5.1.15 | k141_12_22 | -
MTHFR3: 5 10 methylenetetrahydrofolatereductase  NADPH | 2 H+ + 5,10-Methylenetetrahydrofolate + NADPH → 5-Methyltetrahydrofolate + NADP+ | cytosol | 1.5.1.20 | k141_41_139 or k141_41_140 | -
GCALDD: Glycolaldehyde dehydrogenase | Glycolaldehyde + H2O + NAD+ → Glycolate + 2 H+ + NADH | cytosol | 1.2.1.21 | - | -
HPPK: 2-amino-4-hydroxy-6-hydroxymethyldihydropteridine diphosphokinase | 2 Amino 4 hydroxy 6 hydroxymethyl 7 8 dihydropteridine + ATP → 2 Amino 4 hydroxy 6 hydroxymethyl 7 8 dihydropteridine diphosphate + AMP + H+ | cytosol | - | k141_50_101 or k141_50_29 | -
FOLD3: Dihydropteroate synthase | 2 Amino 4 hydroxy 6 hydroxymethyl 7 8 dihydropteridine diphosphate + 4-Aminobenzoate → Dihydropteroate + Diphosphate | cytosol | 2.5.1.15 | k141_27_204 | -

Genes: k141_0_4, k141_60_44, k141_27_204, k141_1_93, k141_1_18, k141_54_13, k141_12_22, k141_32_403, k141_32_342, k141_61_54, k141_50_101, k141_50_29, k141_41_139, k141_41_140, k141_54_58